# Teichoic acid biosynthesis - Pantoea sp. SOD02
KEGG pathway panz00552
Organism: Pantoea sp. SOD02 (Prokaryotes > Bacteria > Enterobacteria > Pantoea)
The steps and any description are KEGG's general ones. This genome's genes are matched to them by orthology.
Only part of this genome's gene assignments is listed here.
Class: Metabolism > Glycan biosynthesis and metabolism

Teichoic acids (TAs) are a class of cell surface glycopolymers found in the cell wall of Gram-positive bacteria. They are anionic polymers consisting of glycerol phosphate (GroP) or ribitol phosphate (RboP) repeat units linked by phosphodiester bonds. There are two types of teichoic acids: wall teichoic acid (WTA), which is attached to peptidoglycan by a disaccharide linkage unit, and lipoteichoic acid (LTA), which is attached to the plasma membrane by the Glc-DAG anchor. The repat units of both WTA and LTA may further be modified by glycosyl residues and/or D-alanine esters, generating structural variations.

## Reactions
  di-trans,poly-cis-Undecaprenyl diphosphate => di-trans,poly-cis-Undecaprenyl phosphate. di-trans,poly-cis-Undecaprenyl diphosphate + H2O <=> di-trans,poly-cis-Undecaprenyl phosphate + Orthophosphate (R05627, EC 3.6.1.27). Catalysed by undecaprenyl-diphosphatase: bacA (NR302_16365); undecaprenyl-diphosphatase: NR302_20705.
  UDP-N-acetyl-D-glucosamine + di-trans,poly-cis-Undecaprenyl phosphate => N-Acetyl-alpha-D-glucosaminyl-diphospho-ditrans,octacis-undecaprenol. UDP-N-acetyl-D-glucosamine + di-trans,poly-cis-Undecaprenyl phosphate <=> N-Acetyl-alpha-D-glucosaminyl-diphospho-ditrans,octacis-undecaprenol + UMP (R12859, EC 2.7.8.33). Catalysed by UDP-GlcNAc:undecaprenyl-phosphate/decaprenyl-phosphate GlcNAc-1-phosphate transferase: wecA (NR302_00745).
